AGORA2 Salmonella enterica subsp enterica serovar Dublin str 3246: Tyrosine metabolism
Organism: Salmonella enterica subsp enterica serovar Dublin str 3246
14 reactions and 16 genes.

reaction | equation | compartment | EC | gene rule | PMID
3HPHACOX: 3-Hydroxyphenylacetate,NADH:oxygen oxidoreductase (3-hydroxylating) | 3-Hydroxyphenylacetate + H+ + NADH + O2 -> (3,4-dihydroxyphenyl)acetate + H2O + NAD+ | cytosol | 1.14.13.3 | SD3246_RS12900 | -
DHPDO: 3,4-dihydroxyphenylacetate 2,3-dioxygenase | (3,4-dihydroxyphenyl)acetate + O2 -> 5-Carboxymethyl-2-hydroxymuconate semialdehyde + H+ | cytosol | 1.13.11.15 | SD3246_RS12920 | -
4C2HM6SADH: 4 carboxy 2 hydroxymuconate 6 semialdehyde dehydrogenase | 5-Carboxymethyl-2-hydroxymuconate semialdehyde + H2O + NAD+ -> 5-Carboxymethyl-2-hydroxymuconate + 2 H+ + NADH | cytosol | 1.1.1.312 | SD3246_RS12915 | -
5CM2HMUDI: 5 carboxymethyl 2 hydroxymuconate delta isomerase | 5-Carboxymethyl-2-hydroxymuconate <-> 5-Carboxy-2-oxohept-3-enedioate | cytosol | 5.3.3.10 | SD3246_RS12925 | -
5C2O3EDDC: 5 carboxy 2 oxohept 3 enedioate decarboxylation | 5-Carboxy-2-oxohept-3-enedioate + H+ -> 2-Hydroxyhepta-2-4-dienedioate + CO2 | cytosol | 4.1.1.68 | SD3246_RS12910 | -
HHDDI: 2-hydroxyhepta-2,4-diene-1,7-dioate isomerase | 2-Hydroxyhepta-2-4-dienedioate <-> 2-Oxohept-3-ene-1,7-dioate | cytosol | 4.1.1.68 | SD3246_RS12910 | -
OHEDH: 2-oxo-hept-3-ene-1,7-dioate hydratase | 2-Oxohept-3-ene-1,7-dioate + H2O -> 2,4-Dihydroxyhept-2-enedioate | cytosol | 4.2.1.- | SD3246_RS12930 | -
DHEDAA: 2,4-dihydroxyhept-2-ene-1,7-dioic acid aldolase | 2,4-Dihydroxyhept-2-enedioate -> Pyruvate + Succinic semialdehyde | cytosol | 4.1.2.52 | SD3246_RS12935 | -
4HP34DHPD: 4-hydroxyphenylacetate,nadh[c]:oxygen oxidoreductase (3-hydroxylating) | 4-hydroxyphenylacetate + H+ + NADH + O2 -> (3,4-dihydroxyphenyl)acetate + H2O + NAD+ | cytosol | 1.14.13.3 | SD3246_RS12900 | -
L_AROND: Arogenate dehydrogenase (NAD+) | L-Arogenate + NAD+ <-> CO2 + NADH + L-tyrosine | cytosol | 1.3.1.43 | 909945.3.2929_10_23.peg | -
2IMZS: 2-iminoacetate synthase | S-Adenosyl-L-methionine + NADPH + L-tyrosine <-> 5-Deoxyadenosine + H+ + Iminoglycine + L-methionine + NADP+ + p-Cresol | cytosol | - | 909945.3.4435.peg | -
TYRTA: Tyrosine Transaminase | 2-Oxoglutarate + L-tyrosine <-> 3-(4-hydroxyphenyl)pyruvate + L-glutamate | cytosol | 2.6.1.1, 2.6.1.5, 2.6.1.57, 2.6.1.9 | 909945.3.1040_21.peg or 909945.3.1749_21.peg or 909945.3.2363_20.peg or 909945.3.3039_21.peg or 909945.3.4393_21.peg or 909945.3.4507_16.peg | -
PPND: prephenate dehydrogenase | NAD+ + Prephenate -> 3-(4-hydroxyphenyl)pyruvate + CO2 + NADH | cytosol | 1.3.1.12 | 909945.3.2929_10_23.peg | -
PPND2: PrephenateNADP+ oxidoreductase(decarboxylating) | NADP+ + Prephenate -> 3-(4-hydroxyphenyl)pyruvate + CO2 + NADPH | cytosol | 1.3.1.13 | SD3246_RS20425 | -

Genes: 909945.3.4435.peg, SD3246_RS12900, SD3246_RS12915, SD3246_RS12910, SD3246_RS12925, SD3246_RS12935, SD3246_RS12920, 909945.3.2929_10_23.peg, SD3246_RS12930, SD3246_RS20425, 909945.3.1040_21.peg, 909945.3.1749_21.peg, 909945.3.2363_20.peg, 909945.3.3039_21.peg, 909945.3.4393_21.peg, 909945.3.4507_16.peg